One subsystem of iSynCJ816.old2 (knicos/synechocystis), a genome-scale metabolic model of Synechocystis sp. PCC 6803: 3 reactions and 5 genes.

1. Bidirectional [NiFe] Hydrogenase, EC 1.12.1.3, 1.12.1.5
   H+ + NADPH ⇌ Hydrogen + NADP+  (cytosol)
   Genes: sll1220 and sll1221 and sll1223 and sll1224 and sll1226

2. release of H2 (periplasm)
   Hydrogen [periplasm] ⇌ Hydrogen [cytosol]
   Genes: sll1220 and sll1221 and sll1223 and sll1224 and sll1226

3. release of H2
   Hydrogen [extracellular] ⇌ Hydrogen [periplasm]
   Genes: sll1220 and sll1221 and sll1223 and sll1224 and sll1226

Genes: sll1220, sll1221, sll1223, sll1224, sll1226

Subsystem: Hydrogen production